# Cardiolipin Biosynthesis CL(15:0/a-17:0/19:0/a-21:0) (SMP0663171)

Organism: Rattus norvegicus
Category: Metabolite Pathway / Metabolic
Propagated by homology from SMP0222659

## Description
Cardiolipin (CL) is an important component of the inner mitochondrial membrane where it constitutes about 20% of the total lipid composition. It is essential for the optimal function of numerous enzymes that are involved in mitochondrial energy metabolism (Wikipedia). Cardiolipin biosynthesis occurs mainly in the mitochondria, but there also exists an alternative synthesis route for CDP-diacylglycerol that takes place in the endoplasmic reticulum. This second route may supplement this pathway. All membrane-localized enzymes are coloured dark green in the image. First, dihydroxyacetone phosphate (or glycerone phosphate) from glycolysis is used by the cytosolic enzyme glycerol-3-phosphate dehydrogenase [NAD(+)] to synthesize sn-glycerol 3-phosphate. Second, the mitochondrial outer membrane enzyme glycerol-3-phosphate acyltransferase esterifies an acyl-group to the sn-1 position of sn-glycerol 3-phosphate to form 1-acyl-sn-glycerol 3-phosphate (lysophosphatidic acid or LPA). Third, the enzyme 1-acyl-sn-glycerol-3-phosphate acyltransferase converts LPA into phosphatidic acid (PA or 1,2-diacyl-sn-glycerol 3-phosphate) by esterifying an acyl-group to the sn-2 position of the glycerol backbone. PA is then transferred to the inner mitochondrial membrane to continue cardiolipin synthesis. Fourth, magnesium-dependent phosphatidate cytidylyltransferase catalyzes the conversion of PA into CDP-diacylglycerol. Fifth, CDP-diacylglycerol--glycerol-3-phosphate 3-phosphatidyltransferase synthesizes phosphatidylglycerophosphate (PGP). Sixth, phosphatidylglycerophosphatase and protein-tyrosine phosphatase dephosphorylates PGP to form phosphatidylglycerol (PG). Last, cardiolipin synthase catalyzes the synthesis of cardiolipin by transferring a phosphatidyl group from a second CDP-diacylglycerol to PG. It requires a divalent metal cation cofactor.

## References
PMID 15057822, PMID 22673903, PMID 15489334, PMID 15632090